Streptomycin biosynthesis - Ochrobactrum sp. EEELCW01
KEGG pathway ocl00521
Organism: Ochrobactrum sp. EEELCW01 (Prokaryotes > Bacteria > Alphaproteobacteria > Ochrobactrum)
The steps and any description are KEGG's general ones. This genome's genes are matched to them by orthology.
Only part of this genome's gene assignments is listed here.
Class: Metabolism > Biosynthesis of other secondary metabolites

dTDP-L-Rha biosynthesis, Glc-1P => dTDP-L-Rha (module M00793, complete in this genome)
Step 1: D-Glucose 1-phosphate => dTDP-glucose. dTTP + D-Glucose 1-phosphate <=> Diphosphate + dTDP-glucose (R02328, EC 2.7.7.24). Catalysed by glucose-1-phosphate thymidylyltransferase: rfbA (GTN27_02980).
Step 2: dTDP-glucose => dTDP-4-oxo-6-deoxy-D-glucose. dTDP-glucose <=> dTDP-4-oxo-6-deoxy-D-glucose + H2O (R06513, EC 4.2.1.46). Catalysed by dTDP-glucose 4,6-dehydratase: rfbB (GTN27_02990).
Step 3: dTDP-4-oxo-6-deoxy-D-glucose <=> dTDP-4-dehydro-beta-L-rhamnose (R06514, EC 5.1.3.13). Catalysed by dTDP-4-dehydrorhamnose 3,5-epimerase: rfbC (GTN27_18430).
Step 4: dTDP-4-dehydro-beta-L-rhamnose => dTDP-L-rhamnose. dTDP-L-rhamnose + NADP+ <=> dTDP-4-dehydro-beta-L-rhamnose + NADPH + H+ (R02777, EC 1.1.1.133). Catalysed by dTDP-4-dehydrorhamnose reductase: rfbD (GTN27_02995).

Further reactions
D-Glucose 1-phosphate <=> D-Glucose 6-phosphate (R08639, EC 5.4.2.2). Catalysed by phosphoglucomutase: GTN27_00315.
myo-Inositol => 2,4,6/3,5-Pentahydroxycyclohexanone. myo-Inositol + NAD+ <=> 2,4,6/3,5-Pentahydroxycyclohexanone + NADH + H+ (R01183, EC 1.1.1.18). Catalysed by myo-inositol 2-dehydrogenase / D-chiro-inositol 1-dehydrogenase: iolG (GTN27_16255).
D-Glucose => D-Glucose 6-phosphate. ATP + D-Glucose <=> ADP + D-Glucose 6-phosphate (R00299, EC 2.7.1.2). Catalysed by glucokinase: GTN27_09690.

Modules complete in this genome
dTDP-L-Rha biosynthesis, Glc-1P => dTDP-L-Rha (M00793)
